One subsystem of AGORA2 Staphylococcus aureus subsp aureus IS 122, a genome-scale metabolic model of Staphylococcus aureus subsp aureus IS 122, version 2.01: 24 reactions and 24 genes.

- 5-Deoxyadenosine + H2O → 5-deoxyribose + Adenine in the cytosol. 5-deoxyadenosine nuclosidase, no gene assigned.
- N(2)-acetyl-L-ornithine + 2-Oxoglutarate ⇌ 2-acetamido-5-oxopentanoate + L-glutamate in the cytosol. acetylornithine transaminase (EC 2.6.1.11), encoded by 904783.3.2062_7.peg.
- N(2)-acetyl-L-ornithine + L-glutamate ⇌ N-acetyl-L-glutamate(2-) + Ornithine in the cytosol. ornithine transacetylase (EC 2.3.1.35), encoded by 904783.3.543_17.peg.
- N-acetyl-L-glutamate(2-) + ATP → N-acetyl-L-gamma-glutamyl phosphate(3-) + ADP in the cytosol. acetylglutamate kinase (EC 2.7.2.8), encoded by 904783.3.2061_19_1.peg.
- 2-Oxoglutarate + Ornithine → L-Glutamate 5-semialdehyde + L-glutamate in the cytosol. ornithine transaminase (EC 2.6.1.13), encoded by IS122_RS14655.
- S-Adenosyl-L-methionine + H+ → S-Adenosylmethioninamine + CO2 in the cytosol. Adenosylmethionine Decarboxylase (EC 4.1.1.50), no gene assigned.
- Allophanate + H2O + 3 H+ → 2 CO2 + 2 Ammonium in the cytosol. allophanate hydrolase (EC 3.5.1.54), encoded by (IS122_RS05045 or IS122_RS04550) and (IS122_RS04545 or IS122_RS05050).
- 4-Guanidinobutanamide + H2O → 4-Guanidinobutanoate + Ammonium in the cytosol. amidase (EC 3.5.1.4), encoded by IS122_RS08415.
- H2O + 2-Phenylacetamide → Ammonium + phenylacetate in the cytosol. amidase (EC 3.5.1.4), encoded by IS122_RS08415.
- Acetamide + H2O → Acetate + Ammonium in the cytosol. amidase (EC 3.5.1.4), encoded by IS122_RS08415.
- Acrylamide + H2O → acrylate + Ammonium in the cytosol. amidase (EC 3.5.1.4), encoded by IS122_RS08415.
- L-arginine + H2O → L-citrulline + Ammonium in the cytosol. Arginine deiminase (EC 3.5.3.6), encoded by IS122_RS10130.
- L-arginine + H+ → agmatinium(2+) + CO2 in the cytosol. arginine decarboxylase (EC 4.1.1.19), encoded by IS122_RS11985.
- agmatinium(2+) + H2O → Putrescine + Urea in the cytosol. agmatinase (EC 3.5.3.11), no gene assigned.
- H2O + 2 H+ + Urea → CO2 + 2 Ammonium in the cytosol. urease (EC 3.5.1.5), encoded by (IS122_RS15185 and IS122_RS15180 and IS122_RS15190) or (IS122_RS15205 and IS122_RS15210 and IS122_RS15200 and IS122_RS15195).
- ATP + CO2 + Ammonium ⇌ ADP + Carbamoyl phosphate + 2 H+ in the cytosol. Carbamate kinase (EC 2.7.2.2), encoded by IS122_RS15375.
- 2-Oxoglutarate + erythro-4-hydroxy-L-glutamate(1-) → 4-hydroxy-2-oxoglutarate(2-) + L-glutamate in the cytosol. L-Erythro-4-Hydroxyglutamate:2-Oxoglutarate Aminotransferase (EC 2.6.1.1), encoded by IS122_RS07450.
- 5-Methylthioadenosine + H2O → 5-Methylthio-D-ribose + Adenine in the cytosol. methylthioadenosine nucleosidase (EC 3.2.2.16), encoded by IS122_RS04500 and IS122_RS04500.
- L-arginine + H+ + NADPH + O2 → H2O + NADP+ + N-(omega)-Hydroxyarginine in the cytosol. Nitric Oxide Synthase (Intermediate Forming) (EC 1.14.13.39), encoded by IS122_RS09840.
- NADPH + 2 N-(omega)-Hydroxyarginine + 2 O2 → 2 L-citrulline + 2 H2O + H+ + NADP+ + 2 Nitric oxide in the cytosol. N-(omega)-Hydroxyarginine,NADPH:oxygen oxidoreductase (nitric-oxide-forming) (EC 1.14.13.165), encoded by IS122_RS09840.
- NADP+ + L-proline ⇌ 1-Pyrroline-5-carboxylate + 2 H+ + NADPH in the cytosol. L-ProlineNADP+ 5-oxidoreductase (EC 1.5.1.2), encoded by IS122_RS10700.
- NAD+ + L-proline → 1-Pyrroline-5-carboxylate + 2 H+ + NADH in the cytosol. L-ProlineNAD+ 5-Oxidoreductase (EC 1.5.1.2, 1.5.99.8), encoded by IS122_RS10700.
- FAD + L-proline → 1-Pyrroline-5-carboxylate + FADH2 + H+ in the cytosol. Proline Dehydrogenase (EC 1.5.-.-, 1.5.99.8), encoded by IS122_RS08660.
- trans-4-hydroxy-L-proline + FAD ⇌ L-1-Pyrroline-3-hydroxy-5-carboxylate + FADH2 + H+ in the cytosol. Proline dehydrogenase (trans-4-Hydroxy-L-proline) (EC 1.5.99.8), encoded by IS122_RS08660.

Subsystem: Arginine and proline metabolism